De Novo Triacylglycerol Biosynthesis TG(14:1(9Z)/22:0/22:6(4Z,7Z,10Z,13Z,16Z,19Z)) (SMP0020758, PW021633)

Organism: Homo sapiens
Category: Metabolite Pathway / Metabolic

Description
A triglyceride (TG, triacylglycerol, TAG, or triacylglyceride) is an ester derived from glycerol and three fatty acids. Triglycerides are the main constituents of body fat in humans and other animals, as well as vegetable fat. They are also present in the blood to enable the bidirectional transference of adipose fat and blood glucose from the liver, and are a major component of human skin oils. (Wikipedia) De novo biosynthesis of triglycerides is also known as the phosphatidic acid pathway, and it is mainly associated with the liver and adipose tissue. All membrane-localized enzymes are coloured dark green in the image. First, dihydroxyacetone phosphate (or glycerone phosphate) from glycolysis is used by the cytosolic enzyme glycerol-3-phosphate dehydrogenase [NAD(+)] to synthesize sn-glycerol 3-phosphate. Second, the mitochondrial outer membrane enzyme glycerol-3-phosphate acyltransferase esterifies an acyl-group to the sn-1 position of sn-glycerol 3-phosphate to form 1-acyl-sn-glycerol 3-phosphate (lysophosphatidic acid or LPA). The next three steps are localized to the endoplasmic reticulum membrane. The enzyme 1-acyl-sn-glycerol-3-phosphate acyltransferase converts LPA into phosphatidic acid (1,2-diacyl-sn-glycerol 3-phosphate) by esterifying an acyl-group to the sn-2 position of the glycerol backbone. Next, magnesium-dependent phosphatidate phosphatase catalyzes the conversion of phosphatidic acid into diacylglycerol. Last, the enzyme diacylglycerol O-acyltransferase synthesizes triacylglycerol from diacylglycerol and a fatty acyl-CoA.

Proteins
Glycerol-3-phosphate acyltransferase 1, mitochondrial (GPAM, Q9HCL2); Glycerol-3-phosphate dehydrogenase [NAD(+)], cytoplasmic (GPD1, P21695); 1-acyl-sn-glycerol-3-phosphate acyltransferase alpha (AGPAT1, Q99943); Diacylglycerol O-acyltransferase 1 (DGAT1, O75907); Phosphatidate phosphatase LPIN1 (LPIN1, Q14693)

Metabolites
Coenzyme A; DG(14:1(9Z)/22:0/0:0); Dihydroxyacetone phosphate; Docosahexaenoyl-CoA; Docosanoyl-CoA; Glycerol 3-phosphate; Hydrogen Ion; LPA(14:1(9Z)/0:0); Myristoleoyl-CoA; NAD; NADH; PA(14:1(9Z)/22:0); Phosphate; TG(14:1(9Z)/22:0/22:6(4Z,7Z,10Z,13Z,16Z,19Z)); Water

Reactions and transport
1. NADH + Dihydroxyacetone phosphate + Hydrogen Ion => NAD + Glycerol 3-phosphate; catalysed by Glycerol-3-phosphate dehydrogenase [NAD(+)], cytoplasmic (GPD1)
2. Myristoleoyl-CoA + Glycerol 3-phosphate => Coenzyme A + LPA(14:1(9Z)/0:0); catalysed by Glycerol-3-phosphate acyltransferase 1, mitochondrial (GPAM)
3. Docosanoyl-CoA + LPA(14:1(9Z)/0:0) => Coenzyme A + PA(14:1(9Z)/22:0); catalysed by 1-acyl-sn-glycerol-3-phosphate acyltransferase alpha (AGPAT1)
4. Water + PA(14:1(9Z)/22:0) => Phosphate + DG(14:1(9Z)/22:0/0:0); catalysed by Phosphatidate phosphatase LPIN1 (LPIN1)
5. Docosahexaenoyl-CoA + DG(14:1(9Z)/22:0/0:0) => Coenzyme A + TG(14:1(9Z)/22:0/22:6(4Z,7Z,10Z,13Z,16Z,19Z)); catalysed by Diacylglycerol O-acyltransferase 1 (DGAT1)

Linked pathways
Glycolysis via Dihydroxyacetone phosphate

References
PMID 18238778, PMID 21873652, PMID 16214399, PMID 8944226, PMID 24549054, PMID 7772607, PMID 14702039, PMID 17974005